# Biosynthesis of secondary metabolites - Microbulbifer sp. A4B17 (part 3 of 3)
KEGG pathway mii01110
Organism: Microbulbifer sp. A4B17 (Prokaryotes > Bacteria > other Gammaproteobacteria > Microbulbifer)
Projected from a reference pathway through KEGG orthologs, so not all of it need apply to this organism.

[Further reactions]
  Phosphatidylcholine <=> 1,2-Diacyl-sn-glycerol. Phosphatidylcholine + H2O <=> 1,2-Diacyl-sn-glycerol + Choline phosphate (R01312, EC 3.1.4.3). Catalysed by phospholipase C: BTJ40_06845.
  1,2-Diacyl-sn-glycerol <=> Phosphatidate. ATP + 1,2-Diacyl-sn-glycerol <=> ADP + Phosphatidate (R02240, EC 2.7.1.107). Catalysed by diacylglycerol kinase (ATP): BTJ40_02185.
  Phosphatidylcholine <=> (9Z,12Z,15Z)-Octadecatrienoic acid. Phosphatidylcholine + H2O <=> 1-Acyl-sn-glycero-3-phosphocholine + (9Z,12Z,15Z)-Octadecatrienoic acid (R07859, EC 3.1.1.4). Catalysed by phospholipase A1/A2: BTJ40_17565.
  Phosphatidylcholine <=> (9Z,12Z,15Z)-Octadecatrienoic acid. Phosphatidylcholine + H2O <=> 2-Acyl-sn-glycero-3-phosphocholine + (9Z,12Z,15Z)-Octadecatrienoic acid (R07860, EC 3.1.1.32). Catalysed by phospholipase A1/A2: BTJ40_17565.
  Phosphatidylethanolamine <=> 1,2-Diacyl-sn-glycerol. Phosphatidylethanolamine + H2O <=> 1,2-Diacyl-sn-glycerol + Ethanolamine phosphate (R02052, EC 3.1.4.3). Catalysed by phospholipase C: BTJ40_06845.
  ADP <=> ATP. ATP + NDP <=> ADP + Nucleoside triphosphate (R00331, EC 2.7.4.6). Catalysed by nucleoside-diphosphate kinase: BTJ40_04605.
  L-Glutamate 5-semialdehyde <=> L-Glutamyl 5-phosphate. L-Glutamate 5-semialdehyde + Orthophosphate + NADP+ <=> L-Glutamyl 5-phosphate + NADPH + H+ (R03313, EC 1.2.1.41). Catalysed by glutamate-5-semialdehyde dehydrogenase: BTJ40_17710.
  N-Acetyl-L-glutamate 5-semialdehyde <=> N-Acetyl-L-glutamate 5-phosphate. N-Acetyl-L-glutamate 5-semialdehyde + Orthophosphate + NADP+ <=> N-Acetyl-L-glutamate 5-phosphate + NADPH + H+ (R03443, EC 1.2.1.38). Catalysed by N-acetyl-gamma-glutamyl-phosphate reductase: BTJ40_02490.
  sn-Glycerol 3-phosphate <=> Glycerone phosphate. sn-Glycerol 3-phosphate + NAD+ <=> Glycerone phosphate + NADH + H+ (R00842, EC 1.1.1.94). Catalysed by glycerol-3-phosphate dehydrogenase (NAD(P)+): BTJ40_16485.
  sn-Glycerol 3-phosphate <=> Glycerone phosphate. sn-Glycerol 3-phosphate + NADP+ <=> Glycerone phosphate + NADPH + H+ (R00844, EC 1.1.1.94). Catalysed by glycerol-3-phosphate dehydrogenase (NAD(P)+): BTJ40_16485.
  D-Ribulose 5-phosphate <=> D-Xylulose 5-phosphate (R01529, EC 5.1.3.1). Catalysed by ribulose-phosphate 3-epimerase: BTJ40_02325.
  2-Polyprenyl-6-methoxyphenol <=> 2-Polyprenyl-6-methoxy-1,4-benzoquinone. 2-Polyprenyl-6-methoxyphenol + Oxygen <=> 2-Polyprenyl-6-methoxy-1,4-benzoquinone + H2O (R08773, EC 1.14.13.-). Catalysed by 2-octaprenyl-6-methoxyphenol hydroxylase: BTJ40_20245.
  2-Polyprenyl-6-methoxy-1,4-benzoquinone <=> 2-Polyprenyl-3-methyl-6-methoxy-1,4-benzoquinone. 2-Polyprenyl-6-methoxy-1,4-benzoquinone + S-Adenosyl-L-methionine <=> 2-Polyprenyl-3-methyl-6-methoxy-1,4-benzoquinone + S-Adenosyl-L-homocysteine (R08774). Catalysed by demethylmenaquinone methyltransferase / 2-methoxy-6-polyprenyl-1,4-benzoquinol methylase: BTJ40_21420.
  2-Polyprenyl-3-methyl-6-methoxy-1,4-benzoquinone <=> 2-Polyprenyl-3-methyl-5-hydroxy-6-methoxy-1,4-benzoquinone. 2-Polyprenyl-3-methyl-6-methoxy-1,4-benzoquinone + Reduced acceptor + Oxygen <=> 2-Polyprenyl-3-methyl-5-hydroxy-6-methoxy-1,4-benzoquinone + Acceptor + H2O (R08775, EC 1.14.13.-). Catalysed by 3-demethoxyubiquinol 3-hydroxylase: BTJ40_02370.
  D-Fructose 6-phosphate <=> D-Fructose 1,6-bisphosphate. ATP + D-Fructose 6-phosphate <=> ADP + D-Fructose 1,6-bisphosphate (R00756, EC 2.7.1.11). Catalysed by ATP-dependent phosphofructokinase / diphosphate-dependent phosphofructokinase: BTJ40_17745.
  D-Fructose 1,6-bisphosphate <=> Glycerone phosphate + D-Glyceraldehyde 3-phosphate (R01068, EC 4.1.2.13). Catalysed by fructose-bisphosphate aldolase, class I: BTJ40_16310; fructose-bisphosphate aldolase, class II: BTJ40_20545; fructose-bisphosphate aldolase, class I: BTJ40_01810.
  D-Glyceraldehyde 3-phosphate <=> Glycerone phosphate (R01015, EC 5.3.1.1). Catalysed by triosephosphate isomerase (TIM): BTJ40_18185.
  D-Glyceraldehyde 3-phosphate <=> 3-Phospho-D-glyceroyl phosphate. D-Glyceraldehyde 3-phosphate + Orthophosphate + NAD+ <=> 3-Phospho-D-glyceroyl phosphate + NADH + H+ (R01061, EC 1.2.1.12). Catalysed by glyceraldehyde 3-phosphate dehydrogenase (phosphorylating): BTJ40_13900, gap (BTJ40_17390).
  D-Glyceraldehyde 3-phosphate + D-Fructose 6-phosphate <=> D-Erythrose 4-phosphate + D-Xylulose 5-phosphate. D-Fructose 6-phosphate + D-Glyceraldehyde 3-phosphate <=> D-Erythrose 4-phosphate + D-Xylulose 5-phosphate (R01067, EC 2.2.1.1). Catalysed by transketolase: tkt (BTJ40_21355).
  D-Glyceraldehyde 3-phosphate + Sedoheptulose 7-phosphate <=> D-Xylulose 5-phosphate + D-Ribose 5-phosphate. Sedoheptulose 7-phosphate + D-Glyceraldehyde 3-phosphate <=> D-Ribose 5-phosphate + D-Xylulose 5-phosphate (R01641, EC 2.2.1.1). Catalysed by transketolase: tkt.
  D-Ribose 5-phosphate <=> 5-Phospho-alpha-D-ribose 1-diphosphate. ATP + D-Ribose 5-phosphate <=> AMP + 5-Phospho-alpha-D-ribose 1-diphosphate (R01049, EC 2.7.6.1). Catalysed by ribose-phosphate pyrophosphokinase: BTJ40_00310, BTJ40_17285.
  D-Ribose 5-phosphate <=> D-Ribulose 5-phosphate (R01056, EC 5.3.1.6). Catalysed by ribose 5-phosphate isomerase A: BTJ40_20285.
  D-Glyceraldehyde 3-phosphate + Sedoheptulose 7-phosphate <=> D-Erythrose 4-phosphate + D-Fructose 6-phosphate. Sedoheptulose 7-phosphate + D-Glyceraldehyde 3-phosphate <=> D-Erythrose 4-phosphate + D-Fructose 6-phosphate (R08575, EC 2.2.1.2). Catalysed by transaldolase: tal (BTJ40_04100).
  D-Fructose 6-phosphate <=> D-Fructose 1,6-bisphosphate. Diphosphate + D-Fructose 6-phosphate <=> Orthophosphate + D-Fructose 1,6-bisphosphate (R00764, EC 2.7.1.90). Catalysed by ATP-dependent phosphofructokinase / diphosphate-dependent phosphofructokinase: BTJ40_17745.
  2-Oxoadipate <=> Glutaryl-CoA. 2-Oxoadipate + CoA + NAD+ <=> Glutaryl-CoA + CO2 + NADH + H+ (R01933, EC 1.2.1.-). Catalysed by dihydrolipoyl dehydrogenase: lpdA; 2-oxoglutarate dehydrogenase E2 component (dihydrolipoamide succinyltransferase): BTJ40_16715.
  Glutaryl-CoA <=> Crotonoyl-CoA. Glutaryl-CoA + Electron-transferring flavoprotein <=> Crotonoyl-CoA + Reduced electron-transferring flavoprotein + CO2 (R02488, EC 1.3.8.6). Catalysed by glutaryl-CoA dehydrogenase: BTJ40_13005.
  Indole <=> L-Tryptophan. L-Serine + Indole <=> L-Tryptophan + H2O (R00674, EC 4.2.1.20). Catalysed by tryptophan synthase alpha chain: BTJ40_07150; tryptophan synthase beta chain: trpB.
  Urea-1-carboxylate <=> CO2. Urea-1-carboxylate + H2O <=> 2 CO2 + 2 Ammonia (R00005, EC 3.5.1.54). Catalysed by allophanate hydrolase: atzF (BTJ40_07685).
  L-Arginine <=> Agmatine. L-Arginine <=> Agmatine + CO2 (R00566, EC 4.1.1.19). Catalysed by arginine decarboxylase: BTJ40_14340; arginine decarboxylase: BTJ40_01685, BTJ40_17555, BTJ40_19020.
  Agmatine <=> N1-[(S)-3-amino-3-carboxypropyl]agmatine. N1-[(S)-3-amino-3-carboxypropyl]agmatine + NADP+ + H2O <=> Agmatine + L-Aspartate 4-semialdehyde + NADPH + H+ (R13291, EC 1.5.1.55). Catalysed by carboxyaminopropylagmatine dehydrogenase: BTJ40_01680.
  N1-[(S)-3-amino-3-carboxypropyl]agmatine <=> N1-(3-Aminopropyl)agmatine. N1-[(S)-3-amino-3-carboxypropyl]agmatine <=> N1-(3-Aminopropyl)agmatine + CO2 (R13284, EC 4.1.1.127). Catalysed by carboxyaminopropylagmatine decarboxylase: nspC (BTJ40_01675).
  N1-(3-Aminopropyl)agmatine <=> Spermidine. N1-(3-Aminopropyl)agmatine + H2O <=> Spermidine + Urea (R10347, EC 3.5.3.24). Catalysed by N1-aminopropylagmatine ureohydrolase: speB (BTJ40_01670).
  Prephenate <=> 3-(4-Hydroxyphenyl)pyruvate. Prephenate + NAD+ <=> 3-(4-Hydroxyphenyl)pyruvate + CO2 + NADH + H+ (R01728, EC 1.3.1.12). Catalysed by cyclohexadieny/prephenate dehydrogenase / 3-phosphoshikimate 1-carboxyvinyltransferase: BTJ40_15000.
  Isocitrate <=> Oxalosuccinate. Isocitrate + NADP+ <=> Oxalosuccinate + NADPH + H+ (R01899, EC 1.1.1.42). Catalysed by isocitrate dehydrogenase: BTJ40_10090.
  Oxalosuccinate <=> 2-Oxoglutarate. Oxalosuccinate <=> 2-Oxoglutarate + CO2 (R00268, EC 1.1.1.42). Catalysed by isocitrate dehydrogenase: BTJ40_10090.
  (S)-Malate <=> Fumarate. (S)-Malate <=> Fumarate + H2O (R01082, EC 4.2.1.2). Catalysed by fumarate hydratase, class I: BTJ40_05990; fumarate hydratase, class II: aspA (BTJ40_08250).
  D-Glucose 1-phosphate <=> alpha-D-Glucose 6-phosphate (R00959, EC 5.4.2.2). Catalysed by phosphomannomutase / phosphoglucomutase: BTJ40_21625.
  alpha-D-Glucose 6-phosphate <=> beta-D-Glucose 6-phosphate (R02739, EC 5.3.1.9). Catalysed by glucose-6-phosphate isomerase: BTJ40_04500.
  beta-D-Glucose 6-phosphate <=> D-Glucono-1,5-lactone 6-phosphate. beta-D-Glucose 6-phosphate + NADP+ <=> D-Glucono-1,5-lactone 6-phosphate + NADPH + H+ (R02736, EC 1.1.1.363, 1.1.1.49). Catalysed by glucose-6-phosphate 1-dehydrogenase: zwf (BTJ40_17405).
  D-Glucono-1,5-lactone 6-phosphate <=> 6-Phospho-D-gluconate. D-Glucono-1,5-lactone 6-phosphate + H2O <=> 6-Phospho-D-gluconate (R02035, EC 3.1.1.31). Catalysed by 6-phosphogluconolactonase: pgl (BTJ40_17400).
  6-Phospho-D-gluconate <=> D-Ribulose 5-phosphate. 6-Phospho-D-gluconate + NADP+ <=> D-Ribulose 5-phosphate + CO2 + NADPH + H+ (R01528, EC 1.1.1.44). Catalysed by 6-phosphogluconate dehydrogenase: BTJ40_15240.
  6-Phospho-D-gluconate <=> D-Ribulose 5-phosphate. 6-Phospho-D-gluconate + NAD+ <=> D-Ribulose 5-phosphate + CO2 + NADH + H+ (R10221, EC 1.1.1.343). Catalysed by 6-phosphogluconate dehydrogenase: BTJ40_15240.
  beta-D-Glucose 6-phosphate <=> D-Glucono-1,5-lactone 6-phosphate. beta-D-Glucose 6-phosphate + NAD+ <=> D-Glucono-1,5-lactone 6-phosphate + NADH + H+ (R10907, EC 1.1.1.363). Catalysed by glucose-6-phosphate 1-dehydrogenase: zwf.
  alpha-D-Glucose 6-phosphate <=> beta-D-Fructose 6-phosphate (R02740, EC 5.3.1.9). Catalysed by glucose-6-phosphate isomerase: BTJ40_04500.
  alpha-D-Glucose 6-phosphate <=> D-Fructose 6-phosphate (R13199, EC 5.3.1.9). Catalysed by glucose-6-phosphate isomerase: BTJ40_04500.
  D-Glucose 1-phosphate <=> D-Glucose 6-phosphate (R08639, EC 5.4.2.2). Catalysed by phosphomannomutase / phosphoglucomutase: BTJ40_21625.
  D-Glucose 6-phosphate <=> D-Glucose. ATP + D-Glucose <=> ADP + D-Glucose 6-phosphate (R00299, EC 2.7.1.2). Catalysed by glucokinase: glk (BTJ40_19765).
  D-Glucono-1,5-lactone <=> D-Gluconic acid. D-Glucono-1,5-lactone + H2O <=> D-Gluconic acid (R01519, EC 3.1.1.17). Catalysed by gluconolactonase: BTJ40_09340, BTJ40_10885.
  D-Glucose 6-phosphate <=> D-Fructose 6-phosphate (R00771, EC 5.3.1.9). Catalysed by glucose-6-phosphate isomerase: BTJ40_04500.
  1D-myo-Inositol 3-phosphate <=> myo-Inositol. 1D-myo-Inositol 3-phosphate + H2O <=> myo-Inositol + Orthophosphate (R01187, EC 3.1.3.25). Catalysed by myo-inositol-1(or 4)-monophosphatase: BTJ40_04555.
  Starch <=> Maltose + Dextrin. Starch <=> Dextrin + Maltose (R02112, EC 3.2.1.1). Catalysed by alpha-amylase: BTJ40_19710, BTJ40_19725.
  Maltodextrin <=> Maltose. Maltodextrin + H2O <=> Maltose (R11262, EC 3.2.1.1). Catalysed by alpha-amylase: BTJ40_19710, BTJ40_19725.
  alpha,alpha-Trehalose <=> D-Glucose. alpha,alpha-Trehalose + Orthophosphate <=> D-Glucose + beta-D-Glucose 1-phosphate (R02727, EC 2.4.1.64). Catalysed by alpha,alpha-trehalose phosphorylase: BTJ40_09085.
  L-Homoserine <=> O-Succinyl-L-homoserine. Succinyl-CoA + L-Homoserine <=> CoA + O-Succinyl-L-homoserine (R01777, EC 2.3.1.46). Catalysed by homoserine O-acetyltransferase/O-succinyltransferase: BTJ40_01170.
  Succinate <=> Succinyl-CoA. ATP + Succinate + CoA <=> ADP + Orthophosphate + Succinyl-CoA (R00405, EC 6.2.1.5). Catalysed by succinyl-CoA synthetase alpha subunit: BTJ40_16700; succinyl-CoA synthetase beta subunit: BTJ40_16705.
  Succinate <=> Fumarate. Quinone + Succinate <=> Hydroquinone + Fumarate (R02164, EC 1.3.5.1). Catalysed by succinate dehydrogenase flavoprotein subunit: BTJ40_16730; succinate dehydrogenase iron-sulfur subunit: sdhB (BTJ40_16725); succinate dehydrogenase cytochrome b subunit: sdhC (BTJ40_16740); succinate dehydrogenase membrane anchor subunit: sdhD (BTJ40_16735).
  L-Threonine <=> 2-Oxobutanoate. L-Threonine <=> 2-Oxobutanoate + Ammonia (R00996, EC 4.3.1.19). Catalysed by threonine dehydratase: BTJ40_05505, ilvA.
  beta-Citronellol <=> (R)-(+)-Citronellal. beta-Citronellol + NAD+ <=> (R)-(+)-Citronellal + NADH + H+ (R10125, EC 1.1.1.-). Catalysed by citronellol/citronellal dehydrogenase: BTJ40_09645; citronellol/citronellal dehydrogenase: BTJ40_21120.
  Penicillin <=> 6-Aminopenicillanate. Penicillin + H2O <=> Carboxylate + 6-Aminopenicillanate (R02170, EC 3.5.1.11). Catalysed by penicillin G amidase: BTJ40_10170.
  Fe-coproporphyrin III <=> Coproporphyrin III. Fe-coproporphyrin III + 2 H+ <=> Coproporphyrin III + Fe2+ (R11329, EC 4.99.1.9). Catalysed by protoporphyrin/coproporphyrin ferrochelatase: BTJ40_15395.
  Aminofructose 6-phosphate <=> Iminoerythrose 4-phosphate. Aminofructose 6-phosphate + D-Ribose 5-phosphate <=> Iminoerythrose 4-phosphate + Sedoheptulose 7-phosphate (R06590, EC 2.2.1.1). Catalysed by transketolase: tkt.
  AMP <=> ADP. ATP + AMP <=> 2 ADP (R00127, EC 2.7.4.3). Catalysed by adenylate kinase: BTJ40_15400.
  IMP <=> 1-(5'-Phosphoribosyl)-5-formamido-4-imidazolecarboxamide. IMP + H2O <=> 1-(5'-Phosphoribosyl)-5-formamido-4-imidazolecarboxamide (R01127, EC 3.5.4.10). Catalysed by phosphoribosylaminoimidazolecarboxamide formyltransferase / IMP cyclohydrolase: purH (BTJ40_02380).
  IMP <=> Xanthosine 5'-phosphate. IMP + NAD+ + H2O <=> Xanthosine 5'-phosphate + NADH + H+ (R01130, EC 1.1.1.205). Catalysed by IMP dehydrogenase: BTJ40_16070.
  Xanthosine 5'-phosphate <=> Xanthosine. Xanthosine 5'-phosphate + H2O <=> Xanthosine + Orthophosphate (R02719, EC 3.1.3.5). Catalysed by 5'-nucleotidase: BTJ40_13245.
  L-Asparagine <=> L-Aspartate. L-Asparagine + H2O <=> L-Aspartate + Ammonia (R00485, EC 3.5.1.1). Catalysed by L-asparaginase: ansA (BTJ40_15765).
  Sulfate <=> Adenylyl sulfate. ATP + Sulfate <=> Diphosphate + Adenylyl sulfate (R00529, EC 2.7.7.4). Catalysed by sulfate adenylyltransferase: sat (BTJ40_17050).
  N-Acetylornithine <=> L-Ornithine. N-Acetylornithine + H2O <=> Acetate + L-Ornithine (R00669, EC 3.5.1.16). Catalysed by acetylornithine deacetylase: BTJ40_20060.
  Ethanol <=> Acetaldehyde. Ethanol + NADP+ <=> Acetaldehyde + NADPH + H+ (R00746, EC 1.1.1.2). Catalysed by alcohol/geraniol dehydrogenase (NADP+): BTJ40_09270.
  Ethanol <=> Acetaldehyde. Ethanol + NAD+ <=> Acetaldehyde + NADH + H+ (R00754, EC 1.1.1.1). Catalysed by S-(hydroxymethyl)glutathione dehydrogenase / alcohol dehydrogenase: BTJ40_18850.
  5-Phosphoribosylamine <=> 5-Phospho-alpha-D-ribose 1-diphosphate. 5-Phosphoribosylamine + Diphosphate + L-Glutamate <=> L-Glutamine + 5-Phospho-alpha-D-ribose 1-diphosphate + H2O (R01072, EC 2.4.2.14). Catalysed by amidophosphoribosyltransferase: BTJ40_07175.
  L-Leucine <=> 4-Methyl-2-oxopentanoate. L-Leucine + H2O + NAD+ <=> 4-Methyl-2-oxopentanoate + Ammonia + NADH + H+ (R01088, EC 1.4.1.9). Catalysed by leucine dehydrogenase: BTJ40_15170.
  L-Leucine <=> 4-Methyl-2-oxopentanoate. L-Leucine + 2-Oxoglutarate <=> 4-Methyl-2-oxopentanoate + L-Glutamate (R01090, EC 2.6.1.42). Catalysed by branched-chain amino acid aminotransferase: BTJ40_03405, BTJ40_20025.
  Butanoyl-CoA <=> Crotonoyl-CoA. Butanoyl-CoA + NAD+ <=> Crotonoyl-CoA + NADH + H+ (R01171, EC 1.3.1.44). Catalysed by enoyl-[acyl-carrier protein] reductase / trans-2-enoyl-CoA reductase (NAD+): BTJ40_03925.
  Butanoyl-CoA <=> Crotonoyl-CoA. Butanoyl-CoA + FAD <=> FADH2 + Crotonoyl-CoA (R01175, EC 1.3.8.7). Catalysed by acyl-CoA dehydrogenase: BTJ40_06545, BTJ40_09505, BTJ40_09620.
  beta-D-Glucose <=> beta-D-Glucose 6-phosphate. ATP + beta-D-Glucose <=> ADP + beta-D-Glucose 6-phosphate (R01600, EC 2.7.1.2). Catalysed by glucokinase: glk.
  Apo-[acyl-carrier protein] <=> Acyl-carrier protein. CoA + Apo-[acyl-carrier protein] <=> Adenosine 3',5'-bisphosphate + Acyl-carrier protein (R01625, EC 2.7.8.7). Catalysed by holo-[acyl-carrier protein] synthase: BTJ40_15425; enterobactin synthetase component D / holo-[acyl-carrier protein] synthase: BTJ40_08055.
  alpha-D-Glucose <=> alpha-D-Glucose 6-phosphate. ATP + alpha-D-Glucose <=> ADP + alpha-D-Glucose 6-phosphate (R01786, EC 2.7.1.2). Catalysed by glucokinase: glk.
  (S)-3-Hydroxybutanoyl-CoA <=> Acetoacetyl-CoA. (S)-3-Hydroxybutanoyl-CoA + NAD+ <=> Acetoacetyl-CoA + NADH + H+ (R01975, EC 1.1.1.35). Catalysed by 3-hydroxyacyl-CoA dehydrogenase / enoyl-CoA hydratase / 3-hydroxybutyryl-CoA epimerase: BTJ40_20320; 3-hydroxyacyl-CoA dehydrogenase / enoyl-CoA hydratase / 3-hydroxybutyryl-CoA epimerase / enoyl-CoA isomerase: BTJ40_08420.
  N-Acetylornithine <=> N-Acetyl-L-glutamate 5-semialdehyde. N-Acetylornithine + 2-Oxoglutarate <=> N-Acetyl-L-glutamate 5-semialdehyde + L-Glutamate (R02283, EC 2.6.1.11). Catalysed by acetylornithine/N-succinyldiaminopimelate aminotransferase: BTJ40_16520.
  Prunasin <=> Mandelonitrile. Prunasin + H2O <=> Mandelonitrile + D-Glucose (R02558, EC 3.2.1.21). Catalysed by beta-glucosidase: BTJ40_06380.
  Prunasin <=> Amygdalin. Prunasin + D-Glucose <=> Amygdalin + H2O (R02985, EC 3.2.1.21). Catalysed by beta-glucosidase: BTJ40_06380.
  (S)-3-Hydroxybutanoyl-CoA <=> Crotonoyl-CoA. (S)-3-Hydroxybutanoyl-CoA <=> Crotonoyl-CoA + H2O (R03026, EC 4.2.1.17). Catalysed by 3-hydroxyacyl-CoA dehydrogenase / enoyl-CoA hydratase / 3-hydroxybutyryl-CoA epimerase: BTJ40_20320; 3-hydroxyacyl-CoA dehydrogenase / enoyl-CoA hydratase / 3-hydroxybutyryl-CoA epimerase / enoyl-CoA isomerase: BTJ40_08420.
  (S)-2-Methylbutanoyl-CoA <=> 2-Methylbut-2-enoyl-CoA. (S)-2-Methylbutanoyl-CoA + Acceptor <=> 2-Methylbut-2-enoyl-CoA + Reduced acceptor (R03172, EC 1.3.8.7). Catalysed by acyl-CoA dehydrogenase: BTJ40_06545, BTJ40_09505, BTJ40_09620.
  Links (S)-2-Methylbutanoyl-CoA and CoA. (S)-2-Methylbutanoyl-CoA + Enzyme N6-(dihydrolipoyl)lysine <=> CoA + [Dihydrolipoyllysine-residue (2-methylpropanoyl)transferase] S-(2-methylbutanoyl)dihydrolipoyllysine (R03174, EC 2.3.1.168). Catalysed by 2-oxoisovalerate dehydrogenase E2 component (dihydrolipoyl transacylase): BTJ40_21910.
  5-Phosphoribosylamine <=> 5'-Phosphoribosylglycinamide. ATP + 5-Phosphoribosylamine + Glycine <=> ADP + Orthophosphate + 5'-Phosphoribosylglycinamide (R04144, EC 6.3.4.13). Catalysed by phosphoribosylamine---glycine ligase: BTJ40_02375.
  5'-Phosphoribosylglycinamide <=> 5'-Phosphoribosyl-N-formylglycinamide. 10-Formyltetrahydrofolate + 5'-Phosphoribosylglycinamide <=> Tetrahydrofolate + 5'-Phosphoribosyl-N-formylglycinamide (R04325, EC 2.1.2.2). Catalysed by phosphoribosylglycinamide formyltransferase 1: BTJ40_05935.
  5'-Phosphoribosyl-N-formylglycinamide <=> 2-(Formamido)-N1-(5'-phosphoribosyl)acetamidine. ATP + 5'-Phosphoribosyl-N-formylglycinamide + L-Glutamine + H2O <=> ADP + Orthophosphate + 2-(Formamido)-N1-(5'-phosphoribosyl)acetamidine + L-Glutamate (R04463, EC 6.3.5.3). Catalysed by phosphoribosylformylglycinamidine synthase: BTJ40_16645.
  2-(Formamido)-N1-(5'-phosphoribosyl)acetamidine <=> Aminoimidazole ribotide. ATP + 2-(Formamido)-N1-(5'-phosphoribosyl)acetamidine <=> ADP + Orthophosphate + Aminoimidazole ribotide (R04208, EC 6.3.3.1). Catalysed by phosphoribosylformylglycinamidine cyclo-ligase: BTJ40_05940.
  Aminoimidazole ribotide <=> 5-Carboxyamino-1-(5-phospho-D-ribosyl)imidazole. ATP + Aminoimidazole ribotide + HCO3- <=> ADP + Orthophosphate + 5-Carboxyamino-1-(5-phospho-D-ribosyl)imidazole (R07404, EC 6.3.4.18). Catalysed by 5-(carboxyamino)imidazole ribonucleotide synthase: BTJ40_18720.
  5-Carboxyamino-1-(5-phospho-D-ribosyl)imidazole <=> 1-(5-Phospho-D-ribosyl)-5-amino-4-imidazolecarboxylate (R07405, EC 5.4.99.18). Catalysed by 5-(carboxyamino)imidazole ribonucleotide mutase: purE (BTJ40_18725).
  1-(5-Phospho-D-ribosyl)-5-amino-4-imidazolecarboxylate <=> 1-(5'-Phosphoribosyl)-5-amino-4-(N-succinocarboxamide)-imidazole. ATP + 1-(5-Phospho-D-ribosyl)-5-amino-4-imidazolecarboxylate + L-Aspartate <=> ADP + Orthophosphate + 1-(5'-Phosphoribosyl)-5-amino-4-(N-succinocarboxamide)-imidazole (R04591, EC 6.3.2.6). Catalysed by phosphoribosylaminoimidazole-succinocarboxamide synthase: BTJ40_03780.
  1-(5'-Phosphoribosyl)-5-amino-4-(N-succinocarboxamide)-imidazole <=> 1-(5'-Phosphoribosyl)-5-amino-4-imidazolecarboxamide. 1-(5'-Phosphoribosyl)-5-amino-4-(N-succinocarboxamide)-imidazole <=> Fumarate + 1-(5'-Phosphoribosyl)-5-amino-4-imidazolecarboxamide (R04559, EC 4.3.2.2). Catalysed by adenylosuccinate lyase: BTJ40_10070.
  1-(5'-Phosphoribosyl)-5-amino-4-imidazolecarboxamide <=> 1-(5'-Phosphoribosyl)-5-formamido-4-imidazolecarboxamide. 10-Formyltetrahydrofolate + 1-(5'-Phosphoribosyl)-5-amino-4-imidazolecarboxamide <=> Tetrahydrofolate + 1-(5'-Phosphoribosyl)-5-formamido-4-imidazolecarboxamide (R04560, EC 2.1.2.3). Catalysed by phosphoribosylaminoimidazolecarboxamide formyltransferase / IMP cyclohydrolase: purH.
  (2S,3S)-3-Hydroxy-2-methylbutanoyl-CoA <=> 2-Methylacetoacetyl-CoA. (2S,3S)-3-Hydroxy-2-methylbutanoyl-CoA + NAD+ <=> 2-Methylacetoacetyl-CoA + NADH + H+ (R04203, EC 1.1.1.35). Catalysed by 3-hydroxyacyl-CoA dehydrogenase / enoyl-CoA hydratase / 3-hydroxybutyryl-CoA epimerase: BTJ40_20320; 3-hydroxyacyl-CoA dehydrogenase / enoyl-CoA hydratase / 3-hydroxybutyryl-CoA epimerase / enoyl-CoA isomerase: BTJ40_08420.
  (2S,3S)-3-Hydroxy-2-methylbutanoyl-CoA <=> 2-Methylbut-2-enoyl-CoA. (2S,3S)-3-Hydroxy-2-methylbutanoyl-CoA <=> 2-Methylbut-2-enoyl-CoA + H2O (R04204, EC 4.2.1.17). Catalysed by 3-hydroxyacyl-CoA dehydrogenase / enoyl-CoA hydratase / 3-hydroxybutyryl-CoA epimerase: BTJ40_20320; 3-hydroxyacyl-CoA dehydrogenase / enoyl-CoA hydratase / 3-hydroxybutyryl-CoA epimerase / enoyl-CoA isomerase: BTJ40_08420.
  2-Octaprenyl-6-methoxy-1,4-benzoquinone <=> 2-Octaprenyl-3-methyl-6-methoxy-1,4-benzoquinone. 2-Octaprenyl-6-methoxy-1,4-benzoquinone + S-Adenosyl-L-methionine <=> 2-Octaprenyl-3-methyl-6-methoxy-1,4-benzoquinone + S-Adenosyl-L-homocysteine (R04990). Catalysed by demethylmenaquinone methyltransferase / 2-methoxy-6-polyprenyl-1,4-benzoquinol methylase: BTJ40_21420.
  2-Octaprenyl-3-methyl-5-hydroxy-6-methoxy-1,4-benzoquinone <=> Ubiquinone-8. 2-Octaprenyl-3-methyl-5-hydroxy-6-methoxy-1,4-benzoquinone + S-Adenosyl-L-methionine <=> Ubiquinone-8 + S-Adenosyl-L-homocysteine (R05614, EC 2.1.1.64). Catalysed by 2-polyprenyl-6-hydroxyphenyl methylase / 3-demethylubiquinone-9 3-methyltransferase: BTJ40_15025.
  UDP-glucose <=> D-Glucose 1-phosphate. UTP + D-Glucose 1-phosphate <=> Diphosphate + UDP-glucose (R00289, EC 2.7.7.9). Catalysed by UTP--glucose-1-phosphate uridylyltransferase: galU (BTJ40_02895).
  D-Fructose <=> D-Fructose 6-phosphate. ATP + D-Fructose <=> ADP + D-Fructose 6-phosphate (R00760, EC 2.7.1.4). Catalysed by fructokinase: BTJ40_07490.
  Sucrose <=> D-Fructose. Sucrose + H2O <=> D-Fructose + D-Glucose (R00801, EC 3.2.1.20, 3.2.1.26). Catalysed by alpha-glucosidase: BTJ40_19620; beta-fructofuranosidase: BTJ40_07500.
  Links UDP-glucose and UDP-6-sulfoquinovose. UDP-glucose + Sulfite <=> UDP-6-sulfoquinovose + H2O (R05775, EC 3.13.1.1). Catalysed by UDP-sulfoquinovose synthase: BTJ40_04740, BTJ40_21955.
  (S)-3-Methyl-2-oxopentanoic acid + Enzyme N6-(lipoyl)lysine <=> [Dihydrolipoyllysine-residue (2-methylpropanoyl)transferase] S-(2-methylbutanoyl)dihydrolipoyllysine + CO2 (R04225, EC 1.2.4.4). Catalysed by 2-oxoisovalerate dehydrogenase E1 component subunit alpha: pdhA (BTJ40_21920); 2-oxoisovalerate dehydrogenase E1 component subunit beta: BTJ40_21915.
  Enzyme N6-(dihydrolipoyl)lysine + NAD+ <=> Enzyme N6-(lipoyl)lysine + NADH + H+ (R07618, EC 1.8.1.4). Catalysed by dihydrolipoyl dehydrogenase: lpdA.

[Other genes on the map]
  BTJ40_20050: pyruvate decarboxylase [K01568; EC 4.1.1.1]
  BTJ40_13365: phosphate acyltransferase PlsX [K03621; EC 2.3.1.274]
  BTJ40_19065: acyltransferase [K12251; EC 3.5.1.53]

[Modules complete in this genome]
  Valine/isoleucine biosynthesis, pyruvate => valine / 2-oxobutanoate => isoleucine (M00019)
  Cysteine biosynthesis, serine => cysteine (M00021)
  Shikimate pathway, phosphoenolpyruvate + erythrose-4P => chorismate (M00022)
  Tryptophan biosynthesis, chorismate => tryptophan (M00023)
  Histidine biosynthesis, PRPP => histidine (M00026)
  Glyoxylate cycle (M00012)
  Ubiquinone biosynthesis, prokaryotes, chorismate (+ polyprenyl-PP) => ubiquinol (M00117)
  Pantothenate biosynthesis, valine/L-aspartate => pantothenate (M00119)
  Heme biosynthesis, plants and bacteria, glutamate => heme (M00121)
  Leucine biosynthesis, 2-oxoisovalerate => 2-oxoisocaproate (M00432)
  Siroheme biosynthesis, glutamyl-tRNA => siroheme (M00846)
  dTDP-L-Rha biosynthesis, Glc-1P => dTDP-L-Rha (M00793)

[Related pathways]
  Glycolysis / Gluconeogenesis; Citrate cycle (TCA cycle); Pentose phosphate pathway; Ascorbate and aldarate metabolism; Ubiquinone and other terpenoid-quinone biosynthesis; Arginine biosynthesis; Purine metabolism; Alanine, aspartate and glutamate metabolism; Glycine, serine and threonine metabolism; Monobactam biosynthesis; Cysteine and methionine metabolism; Valine, leucine and isoleucine degradation; Valine, leucine and isoleucine biosynthesis; Lysine biosynthesis; Carbapenem biosynthesis; Histidine metabolism; Tryptophan metabolism; Phenylalanine, tyrosine and tryptophan biosynthesis; Novobiocin biosynthesis; Cyanoamino acid metabolism; Starch and sucrose metabolism; Streptomycin biosynthesis; Polyketide sugar unit biosynthesis; Acarbose and validamycin biosynthesis; Glycerophospholipid metabolism; alpha-Linolenic acid metabolism; Glyoxylate and dicarboxylate metabolism; Butanoate metabolism; Riboflavin metabolism; Pantothenate and CoA biosynthesis; Porphyrin metabolism; Terpenoid backbone biosynthesis; Biosynthesis of various plant secondary metabolites; Biosynthesis of siderophore group nonribosomal peptides
